Fatty acid metabolism - Wolbachia endosymbiont of Drosophila simulans wHa
KEGG pathway wen01212
Organism: Wolbachia endosymbiont of Drosophila simulans wHa (Prokaryotes > Bacteria > Alphaproteobacteria > Wolbachia)
Genes are placed on KEGG's reference pathway by orthology. The organism may not use every step.
Class: Pathway map

[Fatty acid biosynthesis, elongation (module M00083, complete in this genome)]
1) Acetyl-[acyl-carrier protein] + Malonyl-[acyl-carrier protein] => Acetoacetyl-[acp]. Acetyl-[acyl-carrier protein] + Malonyl-[acyl-carrier protein] <=> Acetoacetyl-[acp] + CO2 + Acyl-carrier protein (R04355, EC 2.3.1.179). Catalysed by 3-oxoacyl-[acyl-carrier-protein] synthase II: fabF (wHa_09970).
2) Acetoacetyl-[acp] => (3R)-3-Hydroxybutanoyl-[acyl-carrier protein]. (3R)-3-Hydroxybutanoyl-[acyl-carrier protein] + NADP+ <=> Acetoacetyl-[acp] + NADPH + H+ (R04533, EC 1.1.1.100). Catalysed by 3-oxoacyl-[acyl-carrier protein] reductase: fabG (wHa_05470).
3) (3R)-3-Hydroxybutanoyl-[acyl-carrier protein] => But-2-enoyl-[acyl-carrier protein]. (3R)-3-Hydroxybutanoyl-[acyl-carrier protein] <=> But-2-enoyl-[acyl-carrier protein] + H2O (R04428, EC 4.2.1.59). Catalysed by 3-hydroxyacyl-[acyl-carrier-protein] dehydratase: fabZ (wHa_09040).
4) But-2-enoyl-[acyl-carrier protein] => Butyryl-[acp]. Butyryl-[acp] + NAD+ <=> But-2-enoyl-[acyl-carrier protein] + NADH + H+ (R04429, EC 1.3.1.9). Catalysed by enoyl-[acyl-carrier protein] reductase I: fabI (wHa_01420); enoyl-[acyl-carrier protein] reductase II: fabK (wHa_09760). Alternatively: Butyryl-[acp] + NADP+ <=> But-2-enoyl-[acyl-carrier protein] + NADPH + H+ (R04430, EC 1.3.1.10). Catalysed by enoyl-[acyl-carrier protein] reductase I: fabI.
5) Butyryl-[acp] + Malonyl-[acyl-carrier protein] => 3-Oxohexanoyl-[acp]. Butyryl-[acp] + Malonyl-[acyl-carrier protein] <=> 3-Oxohexanoyl-[acp] + CO2 + Acyl-carrier protein (R04952, EC 2.3.1.179). Catalysed by 3-oxoacyl-[acyl-carrier-protein] synthase II: fabF.
6) 3-Oxohexanoyl-[acp] => (3R)-3-Hydroxyhexanoyl-[acyl-carrier protein]. (3R)-3-Hydroxyhexanoyl-[acyl-carrier protein] + NADP+ <=> 3-Oxohexanoyl-[acp] + NADPH + H+ (R04953, EC 1.1.1.100). Catalysed by 3-oxoacyl-[acyl-carrier protein] reductase: fabG.
7) (3R)-3-Hydroxyhexanoyl-[acyl-carrier protein] => trans-Hex-2-enoyl-[acp]. (3R)-3-Hydroxyhexanoyl-[acyl-carrier protein] <=> trans-Hex-2-enoyl-[acp] + H2O (R04954, EC 4.2.1.59). Catalysed by 3-hydroxyacyl-[acyl-carrier-protein] dehydratase: fabZ.
8) trans-Hex-2-enoyl-[acp] => Hexanoyl-[acp]. Hexanoyl-[acp] + NAD+ <=> trans-Hex-2-enoyl-[acp] + NADH + H+ (R04955, EC 1.3.1.9). Catalysed by enoyl-[acyl-carrier protein] reductase I: fabI; enoyl-[acyl-carrier protein] reductase II: fabK. Alternatively: Hexanoyl-[acp] + NADP+ <=> trans-Hex-2-enoyl-[acp] + NADPH + H+ (R04956, EC 1.3.1.10). Catalysed by enoyl-[acyl-carrier protein] reductase I: fabI.
9) Hexanoyl-[acp] + Malonyl-[acyl-carrier protein] => 3-Oxooctanoyl-[acp]. Hexanoyl-[acp] + Malonyl-[acyl-carrier protein] <=> 3-Oxooctanoyl-[acp] + CO2 + Acyl-carrier protein (R04957, EC 2.3.1.179). Catalysed by 3-oxoacyl-[acyl-carrier-protein] synthase II: fabF.
10) 3-Oxooctanoyl-[acp] => (3R)-3-Hydroxyoctanoyl-[acyl-carrier protein]. (3R)-3-Hydroxyoctanoyl-[acyl-carrier protein] + NADP+ <=> 3-Oxooctanoyl-[acp] + NADPH + H+ (R04536, EC 1.1.1.100). Catalysed by 3-oxoacyl-[acyl-carrier protein] reductase: fabG.
11) (3R)-3-Hydroxyoctanoyl-[acyl-carrier protein] => trans-Oct-2-enoyl-[acp]. (3R)-3-Hydroxyoctanoyl-[acyl-carrier protein] <=> trans-Oct-2-enoyl-[acp] + H2O (R04537, EC 4.2.1.59). Catalysed by 3-hydroxyacyl-[acyl-carrier-protein] dehydratase: fabZ.
12) trans-Oct-2-enoyl-[acp] => Octanoyl-[acp]. Octanoyl-[acp] + NAD+ <=> trans-Oct-2-enoyl-[acp] + NADH + H+ (R04958, EC 1.3.1.9). Catalysed by enoyl-[acyl-carrier protein] reductase I: fabI; enoyl-[acyl-carrier protein] reductase II: fabK. Alternatively: Octanoyl-[acp] + NADP+ <=> trans-Oct-2-enoyl-[acp] + NADPH + H+ (R04959, EC 1.3.1.10). Catalysed by enoyl-[acyl-carrier protein] reductase I: fabI.
13) Octanoyl-[acp] + Malonyl-[acyl-carrier protein] => 3-Oxodecanoyl-[acp]. Octanoyl-[acp] + Malonyl-[acyl-carrier protein] <=> 3-Oxodecanoyl-[acp] + CO2 + Acyl-carrier protein (R04960, EC 2.3.1.179). Catalysed by 3-oxoacyl-[acyl-carrier-protein] synthase II: fabF.
14) 3-Oxodecanoyl-[acp] => (3R)-3-Hydroxydecanoyl-[acyl-carrier protein]. (3R)-3-Hydroxydecanoyl-[acyl-carrier protein] + NADP+ <=> 3-Oxodecanoyl-[acp] + NADPH (R04534, EC 1.1.1.100). Catalysed by 3-oxoacyl-[acyl-carrier protein] reductase: fabG.
15) (3R)-3-Hydroxydecanoyl-[acyl-carrier protein] => trans-Dec-2-enoyl-[acp]. (3R)-3-Hydroxydecanoyl-[acyl-carrier protein] <=> trans-Dec-2-enoyl-[acp] + H2O (R04535, EC 4.2.1.59). Catalysed by 3-hydroxyacyl-[acyl-carrier-protein] dehydratase: fabZ.
16) trans-Dec-2-enoyl-[acp] => Decanoyl-[acp]. Decanoyl-[acp] + NAD+ <=> trans-Dec-2-enoyl-[acp] + NADH + H+ (R04961, EC 1.3.1.9). Catalysed by enoyl-[acyl-carrier protein] reductase I: fabI; enoyl-[acyl-carrier protein] reductase II: fabK. Alternatively: Decanoyl-[acp] + NADP+ <=> trans-Dec-2-enoyl-[acp] + NADPH + H+ (R04962, EC 1.3.1.10). Catalysed by enoyl-[acyl-carrier protein] reductase I: fabI.
17) Decanoyl-[acp] + Malonyl-[acyl-carrier protein] => 3-Oxododecanoyl-[acp]. Decanoyl-[acp] + Malonyl-[acyl-carrier protein] <=> 3-Oxododecanoyl-[acp] + CO2 + Acyl-carrier protein (R04963, EC 2.3.1.179). Catalysed by 3-oxoacyl-[acyl-carrier-protein] synthase II: fabF.
18) 3-Oxododecanoyl-[acp] => (3R)-3-Hydroxydodecanoyl-[acyl-carrier protein]. (3R)-3-Hydroxydodecanoyl-[acyl-carrier protein] + NADP+ <=> 3-Oxododecanoyl-[acp] + NADPH + H+ (R04964, EC 1.1.1.100). Catalysed by 3-oxoacyl-[acyl-carrier protein] reductase: fabG.
19) (3R)-3-Hydroxydodecanoyl-[acyl-carrier protein] => trans-Dodec-2-enoyl-[acp]. (3R)-3-Hydroxydodecanoyl-[acyl-carrier protein] <=> trans-Dodec-2-enoyl-[acp] + H2O (R04965, EC 4.2.1.59). Catalysed by 3-hydroxyacyl-[acyl-carrier-protein] dehydratase: fabZ.
20) trans-Dodec-2-enoyl-[acp] => Dodecanoyl-[acyl-carrier protein]. Dodecanoyl-[acyl-carrier protein] + NAD+ <=> trans-Dodec-2-enoyl-[acp] + NADH + H+ (R04724, EC 1.3.1.9). Catalysed by enoyl-[acyl-carrier protein] reductase I: fabI; enoyl-[acyl-carrier protein] reductase II: fabK. Alternatively: Dodecanoyl-[acyl-carrier protein] + NADP+ <=> trans-Dodec-2-enoyl-[acp] + NADPH + H+ (R04725, EC 1.3.1.10). Catalysed by enoyl-[acyl-carrier protein] reductase I: fabI.
21) Dodecanoyl-[acyl-carrier protein] + Malonyl-[acyl-carrier protein] => 3-Oxotetradecanoyl-[acp]. Dodecanoyl-[acyl-carrier protein] + Malonyl-[acyl-carrier protein] <=> 3-Oxotetradecanoyl-[acp] + CO2 + Acyl-carrier protein (R04726, EC 2.3.1.179). Catalysed by 3-oxoacyl-[acyl-carrier-protein] synthase II: fabF.
22) 3-Oxotetradecanoyl-[acp] => (3R)-3-Hydroxytetradecanoyl-[acyl-carrier protein]. (3R)-3-Hydroxytetradecanoyl-[acyl-carrier protein] + NADP+ <=> 3-Oxotetradecanoyl-[acp] + NADPH + H+ (R04566, EC 1.1.1.100). Catalysed by 3-oxoacyl-[acyl-carrier protein] reductase: fabG.
23) (3R)-3-Hydroxytetradecanoyl-[acyl-carrier protein] => trans-Tetradec-2-enoyl-[acp]. (3R)-3-Hydroxytetradecanoyl-[acyl-carrier protein] <=> trans-Tetradec-2-enoyl-[acp] + H2O (R04568, EC 4.2.1.59). Catalysed by 3-hydroxyacyl-[acyl-carrier-protein] dehydratase: fabZ.
24) trans-Tetradec-2-enoyl-[acp] => Tetradecanoyl-[acp]. Tetradecanoyl-[acp] + NAD+ <=> trans-Tetradec-2-enoyl-[acp] + NADH + H+ (R04966, EC 1.3.1.9). Catalysed by enoyl-[acyl-carrier protein] reductase I: fabI; enoyl-[acyl-carrier protein] reductase II: fabK. Alternatively: Tetradecanoyl-[acp] + NADP+ <=> trans-Tetradec-2-enoyl-[acp] + NADPH + H+ (R04967, EC 1.3.1.10). Catalysed by enoyl-[acyl-carrier protein] reductase I: fabI.
25) Tetradecanoyl-[acp] + Malonyl-[acyl-carrier protein] => 3-Oxohexadecanoyl-[acp]. Tetradecanoyl-[acp] + Malonyl-[acyl-carrier protein] <=> 3-Oxohexadecanoyl-[acp] + CO2 + Acyl-carrier protein (R04968, EC 2.3.1.179). Catalysed by 3-oxoacyl-[acyl-carrier-protein] synthase II: fabF.
26) 3-Oxohexadecanoyl-[acp] => (3R)-3-Hydroxypalmitoyl-[acyl-carrier protein]. (3R)-3-Hydroxypalmitoyl-[acyl-carrier protein] + NADP+ <=> 3-Oxohexadecanoyl-[acp] + NADPH + H+ (R04543, EC 1.1.1.100). Catalysed by 3-oxoacyl-[acyl-carrier protein] reductase: fabG.
27) (3R)-3-Hydroxypalmitoyl-[acyl-carrier protein] => trans-Hexadec-2-enoyl-[acp]. (3R)-3-Hydroxypalmitoyl-[acyl-carrier protein] <=> trans-Hexadec-2-enoyl-[acp] + H2O (R04544, EC 4.2.1.59). Catalysed by 3-hydroxyacyl-[acyl-carrier-protein] dehydratase: fabZ.
28) trans-Hexadec-2-enoyl-[acp] => Hexadecanoyl-[acp]. Hexadecanoyl-[acp] + NAD+ <=> trans-Hexadec-2-enoyl-[acp] + NADH + H+ (R04969, EC 1.3.1.9). Catalysed by enoyl-[acyl-carrier protein] reductase I: fabI; enoyl-[acyl-carrier protein] reductase II: fabK. Alternatively: Hexadecanoyl-[acp] + NADP+ <=> trans-Hexadec-2-enoyl-[acp] + NADPH + H+ (R04970, EC 1.3.1.10). Catalysed by enoyl-[acyl-carrier protein] reductase I: fabI.

[Fatty acid biosynthesis, initiation (module M00082, partly present)]
1) Acetyl-CoA => Malonyl-CoA. Reaction R00742. No gene is listed for this step.
2) Malonyl-CoA => Malonyl-[acyl-carrier protein]. Malonyl-CoA + Acyl-carrier protein <=> CoA + Malonyl-[acyl-carrier protein] (R01626, EC 2.3.1.39). Catalysed by [acyl-carrier-protein] S-malonyltransferase: fabD (wHa_07500).
3) From the substrate of step 1: Acetyl-CoA => Acetyl-[acyl-carrier protein]. Reaction R01624. No gene is listed for this step.
4) Acetyl-[acyl-carrier protein] + Malonyl-[acyl-carrier protein] => Acetoacetyl-[acp]. Reaction R04355 (fabF), as in step 1 of module M00083.
- Alternative to steps 3-4: Acetyl-CoA + Malonyl-[acyl-carrier protein] => Acetoacetyl-[acp]. Acetyl-CoA + Malonyl-[acyl-carrier protein] <=> Acetoacetyl-[acp] + CoA + CO2 (R10707, EC 2.3.1.180). Catalysed by 3-oxoacyl-[acyl-carrier-protein] synthase III: fabH (wHa_08230).

[Further reactions]
- Hexadecanoyl-[acp] => 3-Oxostearoyl-[acp]. Hexadecanoyl-[acp] + Malonyl-[acyl-carrier protein] <=> 3-Oxostearoyl-[acp] + Acyl-carrier protein + CO2 (R07762, EC 2.3.1.179). Catalysed by 3-oxoacyl-[acyl-carrier-protein] synthase II: fabF.
- 3-Oxostearoyl-[acp] => (3R)-3-Hydroxyoctadecanoyl-[acyl-carrier protein]. 3-Oxostearoyl-[acp] + NADPH + H+ <=> (3R)-3-Hydroxyoctadecanoyl-[acyl-carrier protein] + NADP+ (R07763, EC 1.1.1.100). Catalysed by 3-oxoacyl-[acyl-carrier protein] reductase: fabG.
- (3R)-3-Hydroxyoctadecanoyl-[acyl-carrier protein] => (2E)-Octadecenoyl-[acp]. (3R)-3-Hydroxyoctadecanoyl-[acyl-carrier protein] <=> (2E)-Octadecenoyl-[acp] + H2O (R07764, EC 2.3.1.-, 4.2.1.-). Catalysed by 3-hydroxyacyl-[acyl-carrier-protein] dehydratase: fabZ.
- (2E)-Octadecenoyl-[acp] => Octadecanoyl-[acyl-carrier protein]. (2E)-Octadecenoyl-[acp] + NADH + H+ <=> Octadecanoyl-[acyl-carrier protein] + NAD+ (R07765, EC 1.3.1.9). Catalysed by enoyl-[acyl-carrier protein] reductase I: fabI; enoyl-[acyl-carrier protein] reductase II: fabK.

[Modules complete in this genome]
- Fatty acid biosynthesis, elongation (M00083)
